One subsystem of Leaf427 (apachecolab/GEM-Generation-Pipeline), a genome-scale metabolic model of an organism or community that the file does not name: 16 reactions and 17 genes.

1. PPD2CSPp spontaneous cyclization reaction
   6-Amino-2-oxohexanoate => Delta1-Piperideine-2-carboxylate + H_2O  (cytosol)
   Genes: none (spontaneous)

2. L PipecolateNADP 2 oxidoreductase, EC 1.5.1.1, 1.5.1.21, 1.5.1.25
   Delta1-Piperideine-2-carboxylate + H+ + NADPH => L-pipecolic acid; piperidine-2-carboxylic acid + NADP+  (cytosol)

3. L Pipecolateoxygen 1 6 oxidoreductase, EC 1.5.3.7
   L-pipecolic acid; piperidine-2-carboxylic acid + O_2 => Hydrogen peroxide + H+ + 2,3,4,5-Tetrahydropyridine-2-carboxylate  (cytosol)
   Genes: WP_056689184.1

4. L-aminoadipate-semialdehyde dehydrogenase (NADH), EC 1.2.1.31
   L 2 Aminoadipate 6 semialdehyde + H_2O + NAD+ => L 2 Aminoadipate + 2 H+ + NADH  (cytosol)
   Genes: WP_056689187.1

5. 2 aminoadipate transaminase, EC 2.6.1.39
   2 Oxoadipate + L-Glutamate <=> L 2 Aminoadipate + 2-Oxoglutarate  (cytosol)
   Genes: WP_056692039.1 or WP_056696099.1 or WP_082537041.1

6. E N-acetyl-L,L-diaminopimelate aminotransferase, EC 2.6.1.-
   L-Glutamate + N-Acetyl-L-2-amino-6-oxopimelate <=> 2-Oxoglutarate + N6-Acetyl-LL-2,6-diaminoheptanedioate  (cytosol)
   Genes: WP_056697804.1

7. Succinyldiaminopimelate transaminase, EC 2.6.1.17
   2-Oxoglutarate + N-Succinyl-LL-2,6-diaminoheptanedioate <=> L-Glutamate + N-Succinyl-2-L-amino-6-oxoheptanedioate  (cytosol)
   Genes: WP_056696099.1 or WP_056697804.1

8. N-acetyl-L,L-diaminopimelate deacetylase, EC 3.5.1.47
   H_2O + N6-Acetyl-LL-2,6-diaminoheptanedioate <=> LL-2,6-Diaminoheptanedioate + Acetate  (cytosol)
   Genes: WP_056696533.1

9. Diaminopimelate epimerase, EC 5.1.1.7
   LL-2,6-Diaminoheptanedioate <=> Meso-2,6-Diaminoheptanedioate  (cytosol)
   Genes: WP_056695407.1

10. Diaminopimelate decarboxylase, EC 4.1.1.20
   Meso-2,6-Diaminoheptanedioate + H+ => CO_2 + L-Lysine  (cytosol)
   Genes: WP_056696459.1

11. Succinyl-diaminopimelate desuccinylase, EC 3.5.1.18
   H_2O + N-Succinyl-LL-2,6-diaminoheptanedioate => LL-2,6-Diaminoheptanedioate + Succinate  (cytosol)
   Genes: WP_056696591.1

12. Tetrahydrodipicolinate succinylase, EC 2.3.1.117
   H_2O + Succinyl-CoA + 2,3,4,5-Tetrahydrodipicolinate => CoA + N-Succinyl-2-L-amino-6-oxoheptanedioate  (cytosol)
   Genes: WP_056694475.1 or WP_056696586.1

13. Dihydrodipicolinate synthase
   L-Aspartate 4-semialdehyde + Pyruvate => 2,3-Dihydrodipicolinate + 2 H_2O + H+  (cytosol)
   Genes: WP_056690525.1 or WP_056697215.1 or WP_056699123.1

14. Dihydrodipicolinate reductase (NADH) reversible, EC 1.3.1.26
   2,3-Dihydrodipicolinate + H+ + NADH => NAD+ + 2,3,4,5-Tetrahydrodipicolinate  (cytosol)
   Genes: WP_056688439.1

15. Dihydrodipicolinate reductase (NADPH), EC 1.3.1.26
   2,3-Dihydrodipicolinate + H+ + NADPH => NADP+ + 2,3,4,5-Tetrahydrodipicolinate  (cytosol)
   Genes: WP_056688439.1

16. ODH2E
   2 Oxoadipate + CoA + NAD+ => CO_2 + Glutaryl-CoA mitochondria + NADH  (cytosol)
   Genes: WP_056692488.1

Subsystem: Lysine metabolism